SRR9206496.asm1 (Gibbons-Lab/2021_microbiome_course_data): Nicotinate and nicotinamide metabolism
Organism: an organism or community that the file does not name
3 reactions and 2 genes.
The model file names no subsystems; reactions are grouped by the subsystem or pathway that their identifiers have in BiGG, VMH, KEGG or MetaCyc, so a group may be only a fragment of its pathway.

reaction | equation | compartment | EC | gene rule | PMID
ASPO2: L-aspartate oxidase | L-Aspartate + Nicotinamide adenine dinucleotide => 2 H+ + Iminoaspartate + Nicotinamide adenine dinucleotide - reduced | cytosol | 1.4.1.21 | k141_101_70 | -
ASPO2y: L-aspartate oxidase | L-Aspartate + Nicotinamide adenine dinucleotide phosphate => 2 H+ + Iminoaspartate + Nicotinamide adenine dinucleotide phosphate - reduced | cytosol | 1.4.1.21 | k141_101_70 | -
NAPRT: NAPRTase (rev) | H+ + Nicotinate + 5-Phospho-alpha-D-ribose 1-diphosphate <=> Nicotinate D-ribonucleotide + Diphosphate | cytosol | 2.4.2.11 | k141_69_21 | -